# Monobactam biosynthesis - Pseudoalteromonas sp. Bsw20308
KEGG pathway pbw00261
Organism: Pseudoalteromonas sp. Bsw20308 (Prokaryotes > Bacteria > other Gammaproteobacteria > Pseudoalteromonas)
Genes are placed on KEGG's reference pathway by orthology. The organism may not use every step.
Class: Metabolism > Biosynthesis of other secondary metabolites

Monobactams are beta-lactam antibiotics containing a monocyclic beta-lactam nucleus, which is structurally different from penicillin and cephalosporin core structures with another fused ring. This diagram shows biosynthesis of nocardicin A, a naturally occurring monobactam, via the pentapeptide formed by condensation of L-4-hydroxyphenylglycine (L-pHPG), L-arginine and L-serine. Other naturally occurring monobactams are also shown but the biosynthetic pathway is not yet fully characterized. Sulfazecin and other 3-aminomonobactamic acid derivatives are derived from serine or threonine, and tabtoxinine-beta-lactam is a phytotoxin. Aztreonam, a synthetic monobactam originally isolated as SQ 26,180 from Chromobacterium violaceum, is the first clinically used monobactam.

Reactions:
* L-4-Hydroxyphenylglycine + L-Arginine + L-Serine => Nocardicin G. 5 ATP + 3 L-4-Hydroxyphenylglycine + L-Arginine + L-Serine + H2O <=> 5 AMP + 5 Diphosphate + Nocardicin G + L-4-Hydroxyphenylglycyl-L-arginine (R10880). Catalysed by MbtH protein: D172_020560.
* L-Aspartate => 4-Phospho-L-aspartate. ATP + L-Aspartate <=> ADP + 4-Phospho-L-aspartate (R00480, EC 2.7.2.4). Catalysed by aspartate kinase: D172_010745, D172_015040; bifunctional aspartokinase / homoserine dehydrogenase 1: thrA (D172_014375); bifunctional aspartokinase / homoserine dehydrogenase 2: D172_015875.
* Sulfate => Adenylyl sulfate. ATP + Sulfate <=> Diphosphate + Adenylyl sulfate (R00529, EC 2.7.7.4). Catalysed by sulfate adenylyltransferase subunit 1: D172_001550; sulfate adenylyltransferase subunit 2: D172_001555.
* Pyruvate + L-Aspartate 4-semialdehyde => (2S,4S)-4-Hydroxy-2,3,4,5-tetrahydrodipicolinate. L-Aspartate 4-semialdehyde + Pyruvate <=> (2S,4S)-4-Hydroxy-2,3,4,5-tetrahydrodipicolinate + H2O (R10147, EC 4.3.3.7). Catalysed by 4-hydroxy-tetrahydrodipicolinate synthase: D172_001235, D172_019285.
* (2S,4S)-4-Hydroxy-2,3,4,5-tetrahydrodipicolinate => 2,3,4,5-Tetrahydrodipicolinate. 2,3,4,5-Tetrahydrodipicolinate + NAD+ + H2O <=> (2S,4S)-4-Hydroxy-2,3,4,5-tetrahydrodipicolinate + NADH + H+ (R04198, EC 1.17.1.8). Catalysed by 4-hydroxy-tetrahydrodipicolinate reductase: D172_010875.
* (2S,4S)-4-Hydroxy-2,3,4,5-tetrahydrodipicolinate => 2,3,4,5-Tetrahydrodipicolinate. 2,3,4,5-Tetrahydrodipicolinate + NADP+ + H2O <=> (2S,4S)-4-Hydroxy-2,3,4,5-tetrahydrodipicolinate + NADPH + H+ (R04199, EC 1.17.1.8). Catalysed by 4-hydroxy-tetrahydrodipicolinate reductase: D172_010875.

Other genes on the map:
* D172_012905: aspartate-semialdehyde dehydrogenase [K00133; EC 1.2.1.11]
* D172_019985: aspartate-semialdehyde dehydrogenase [K00133; EC 1.2.1.11]
